Cardiolipin Biosynthesis CL(a-13:0/a-25:0/i-24:0/i-19:0)[rac] (SMP0425955)

Organism: Mus musculus
Category: Metabolite Pathway / Metabolic

Summary
Cardiolipin (CL) is an important component of the inner mitochondrial membrane where it constitutes about 20% of the total lipid composition. It is essential for the optimal function of numerous enzymes that are involved in mitochondrial energy metabolism (Wikipedia). Cardiolipin biosynthesis occurs mainly in the mitochondria, but there also exists an alternative synthesis route for CDP-diacylglycerol that takes place in the endoplasmic reticulum. This second route may supplement this pathway. All membrane-localized enzymes are coloured dark green in the image. First, dihydroxyacetone phosphate (or glycerone phosphate) from glycolysis is used by the cytosolic enzyme glycerol-3-phosphate dehydrogenase [NAD(+)] to synthesize sn-glycerol 3-phosphate. Second, the mitochondrial outer membrane enzyme glycerol-3-phosphate acyltransferase esterifies an acyl-group to the sn-1 position of sn-glycerol 3-phosphate to form 1-acyl-sn-glycerol 3-phosphate (lysophosphatidic acid or LPA). Third, the enzyme 1-acyl-sn-glycerol-3-phosphate acyltransferase converts LPA into phosphatidic acid (PA or 1,2-diacyl-sn-glycerol 3-phosphate) by esterifying an acyl-group to the sn-2 position of the glycerol backbone. PA is then transferred to the inner mitochondrial membrane to continue cardiolipin synthesis. Fourth, magnesium-dependent phosphatidate cytidylyltransferase catalyzes the conversion of PA into CDP-diacylglycerol. Fifth, CDP-diacylglycerol--glycerol-3-phosphate 3-phosphatidyltransferase synthesizes phosphatidylglycerophosphate (PGP). Sixth, phosphatidylglycerophosphatase and protein-tyrosine phosphatase dephosphorylates PGP to form phosphatidylglycerol (PG). Last, cardiolipin synthase catalyzes the synthesis of cardiolipin by transferring a phosphatidyl group from a second CDP-diacylglycerol to PG. It requires a divalent metal cation cofactor.

Reactions among these elements
1. Dihydroxyacetone phosphate + NADH => Glycerol 3-phosphate + NAD; catalyst: Glycerol-3-phosphate dehydrogenase [NAD(+)], cytoplasmic (Gpd1)
2. Anteisotridecanoyl-CoA + Glycerol 3-phosphate => Coenzyme A + LysoPA(a-13:0/0:0); catalyst: Glycerol-3-phosphate acyltransferase
3. LysoPA(a-13:0/0:0) + Anteisopentacosanoyl-CoA => PA(a-13:0/a-25:0) + Coenzyme A; catalyst: 1-Acyl-sn-glycerol-3-phosphate acyltransferase epsilon
4. Cytidine triphosphate + PA(a-13:0/a-25:0) => Pyrophosphate + CDP-DG(a-13:0/a-25:0); catalyst: Phosphatidate cytidylyltransferase 2
5. CDP-DG(a-13:0/a-25:0) + Glycerol 3-phosphate => PGP(a-13:0/a-25:0) + Cytidine monophosphate; catalyst: CDP-diacylglycerol--glycerol-3-phosphate 3-phosphatidyltransferase, mitochondrial

Proteins
Glycerol-3-phosphate dehydrogenase [NAD(+)], cytoplasmic (Gpd1, P13707); Glycerol-3-phosphate dehydrogenase [NAD(+)], cytoplasmic (Gpd1, Q5DTS5); 1-Acyl-sn-glycerol-3-phosphate acyltransferase epsilon (Agpat5, Q9D1E8); 1-acyl-sn-glycerol-3-phosphate acyltransferase epsilon (Agpat5, Q8CGN6); Phosphatidate cytidylyltransferase 2 (Cds2, Q99L43); Phosphatidate cytidylyltransferase 2 (Cds2, Q6NSU1); CDP-diacylglycerol--glycerol-3-phosphate 3-phosphatidyltransferase, mitochondrial (Pgs1, Q8BHF7); CDP-diacylglycerol--glycerol-3-phosphate 3-phosphatidyltransferase, mitochondrial (Pgs1, Q8R4R7); Phosphatidylglycerophosphatase and protein-tyrosine phosphatase 1 (Ptpmt1, Q66GT5); Phosphatidylglycerophosphatase and protein-tyrosine phosphatase 1 (Ptpmt1, Q9D622); Glycerol-3-phosphate acyltransferase; Cardiolipin synthase

Genes in the diagram
Gpam, Crls1

Metabolites
Anteisopentacosanoyl-CoA; Anteisotridecanoyl-CoA; CDP-DG(a-13:0/a-25:0); CDP-DG(i-24:0/i-19:0); Coenzyme A; Cytidine monophosphate; Cytidine triphosphate; Dihydroxyacetone phosphate; Glycerol 3-phosphate; Hydrogen Ion; LysoPA(a-13:0/0:0); NAD; NADH; PA(a-13:0/a-25:0); PG(16:0/16:0); PGP(a-13:0/a-25:0); Phosphate; Pyrophosphate; Water

References
PMID 3027100, PMID 3755721, PMID 3015943, PMID 1721057, PMID 16682971, PMID 16141072